One subsystem of SRR9275321.asm1 (Gibbons-Lab/2021_microbiome_course_data), a genome-scale metabolic model of an organism or community that the file does not name: 4 reactions and 1 gene.
The model file names no subsystems; reactions are grouped by the subsystem or pathway that their identifiers have in BiGG, VMH, KEGG or MetaCyc, so a group may be only a fragment of its pathway.

1. Hydroxymethylglutaryl CoA reductase, EC 1.1.1.34
   CoA + R Mevalonate + 2 NADP+ <-> 2 H+ + Hydroxymethylglutaryl CoA + 2 NADPH  (cytosol)

2. Mevalonate kinase  atp, EC 2.7.1.36
   ATP + R Mevalonate -> R 5 Phosphomevalonate + ADP + H+  (cytosol)
   Genes: k141_25_43

3. Phosphomevalonate kinase, EC 2.7.4.2
   R 5 Phosphomevalonate + ATP -> R 5 Diphosphomevalonate + ADP  (cytosol)

4. Diphosphomevalonate decarboxylase, EC 4.1.1.33
   R 5 Diphosphomevalonate + ATP -> ADP + CO2 + Isopentenyl diphosphate + Phosphate  (cytosol)

Subsystem: Sterol Biosynthesis